m-cresol degradation in Stanieria cyanosphaera
Subsystem of Stanieria-Cyanosphaera (paromita98/RECONSTRUCTION-OF-GENOME-SCALE-METABOLIC-MODEL), a genome-scale metabolic model of Stanieria cyanosphaera. It holds 5 reactions and 3 genes.

1. Phenylethylalcohol:NAD+ oxidoreductase (rxn01902_c0), EC 1.1.1.1
   NAD + 2-phenylethanol ⇌ H+ + NADH + alpha-Tolualdehyde  (cytosol)
   Genes: NC_019748_1_3754520_3757081 or NC_019748_1_3991164_3990058
   KEGG R02611; MetaNetX MNXR95722

2. 4-Hydroxyphenylethanol:NAD+ oxidoreductase (rxn02996_c0), EC 1.1.1.1
   NAD + Tyrosol ⇌ H+ + NADH + 4-Hydroxyphenylacetaldehyde  (cytosol)
   Genes: NC_019748_1_3754520_3757081 or NC_019748_1_3991164_3990058
   KEGG R04304; MetaNetX MNXR108795

3. p-Methylbenzaldehyde:NADP+ oxidoreductase (rxn03601_c0), EC 1.2.1.28
   H2O + NADP + p-Tolualdehyde ⇌ 2 H+ + NADPH + Toluate  (cytosol)
   Genes: NC_019748_1_2866411_2867820
   KEGG R05289; MetaNetX MNXR109459

4. rxn03934 (rxn03934_c0), EC 1.2.1.28
   H2O + NADP + o-Tolualdehyde ⇌ 2 H+ + NADPH + o-Toluate  (cytosol)
   Genes: NC_019748_1_2866411_2867820
   KEGG R05663; MetaNetX MNXR109745

5. rxn03935 (rxn03935_c0), EC 1.2.1.28
   H2O + NADP + m-Tolualdehyde ⇌ 2 H+ + NADPH + m-toluate  (cytosol)
   Genes: NC_019748_1_2866411_2867820
   KEGG R05664; MetaNetX MNXR109746

Genes: NC_019748_1_3754520_3757081, NC_019748_1_3991164_3990058, NC_019748_1_2866411_2867820